# Cardiolipin Biosynthesis CL(a-13:0/17:0/18:2(9Z,11Z)/20:0) (SMP0664750)

Organism: Rattus norvegicus
Category: Metabolite Pathway / Metabolic
Propagated by homology from SMP0224240

## Summary
Cardiolipin (CL) is an important component of the inner mitochondrial membrane where it constitutes about 20% of the total lipid composition. It is essential for the optimal function of numerous enzymes that are involved in mitochondrial energy metabolism (Wikipedia). Cardiolipin biosynthesis occurs mainly in the mitochondria, but there also exists an alternative synthesis route for CDP-diacylglycerol that takes place in the endoplasmic reticulum. This second route may supplement this pathway. All membrane-localized enzymes are coloured dark green in the image. First, dihydroxyacetone phosphate (or glycerone phosphate) from glycolysis is used by the cytosolic enzyme glycerol-3-phosphate dehydrogenase [NAD(+)] to synthesize sn-glycerol 3-phosphate. Second, the mitochondrial outer membrane enzyme glycerol-3-phosphate acyltransferase esterifies an acyl-group to the sn-1 position of sn-glycerol 3-phosphate to form 1-acyl-sn-glycerol 3-phosphate (lysophosphatidic acid or LPA). Third, the enzyme 1-acyl-sn-glycerol-3-phosphate acyltransferase converts LPA into phosphatidic acid (PA or 1,2-diacyl-sn-glycerol 3-phosphate) by esterifying an acyl-group to the sn-2 position of the glycerol backbone. PA is then transferred to the inner mitochondrial membrane to continue cardiolipin synthesis. Fourth, magnesium-dependent phosphatidate cytidylyltransferase catalyzes the conversion of PA into CDP-diacylglycerol. Fifth, CDP-diacylglycerol--glycerol-3-phosphate 3-phosphatidyltransferase synthesizes phosphatidylglycerophosphate (PGP). Sixth, phosphatidylglycerophosphatase and protein-tyrosine phosphatase dephosphorylates PGP to form phosphatidylglycerol (PG). Last, cardiolipin synthase catalyzes the synthesis of cardiolipin by transferring a phosphatidyl group from a second CDP-diacylglycerol to PG. It requires a divalent metal cation cofactor.

## References
PMID 15057822, PMID 22673903, PMID 15489334, PMID 15632090